Pathway: Metabolic pathways - Bordetella pertussis Tohama I (part 6 of 7)
KEGG pathway bpe01100
Organism: Bordetella pertussis Tohama I (Prokaryotes > Bacteria > Betaproteobacteria > Bordetella)
Derived from the reference map by orthology, which does not show that the pathway is active here.

[Further reactions]
Pyruvate <=> L-Cysteine. L-Cysteine + H2O <=> Hydrogen sulfide + Pyruvate + Ammonia (R00782, EC 4.4.1.13). Catalysed by cysteine-S-conjugate beta-lyase: metC.
L-Cystine <=> Thiocysteine. L-Cystine + H2O <=> Pyruvate + Ammonia + Thiocysteine (R02408, EC 4.4.1.13). Catalysed by cysteine-S-conjugate beta-lyase: metC.
L-Cysteate <=> 3-Sulfopyruvate. L-Cysteate + 2-Oxoglutarate <=> 3-Sulfopyruvate + L-Glutamate (R02433, EC 2.6.1.1). Catalysed by aspartate aminotransferase: aspC.
Pyruvate <=> D-Alanine. D-Alanine + 2-Oxoglutarate <=> Pyruvate + D-Glutamate (R01148, EC 2.6.1.21). Catalysed by D-alanine transaminase: BP0103, BP0769.
D-Alanine <=> D-Alanyl-D-alanine. ATP + 2 D-Alanine <=> ADP + Orthophosphate + D-Alanyl-D-alanine (R01150, EC 6.3.2.4). Catalysed by D-alanine-D-alanine ligase: ddlB (BP3021).
D-Alanine <=> O-D-Alanyl-poly(ribitol phosphate). ATP + D-Alanine + Poly(ribitol phosphate) <=> AMP + Diphosphate + O-D-Alanyl-poly(ribitol phosphate) (R02718, EC 6.1.1.13). Catalysed by D-alanine--poly(phosphoribitol) ligase subunit 1: dltA (BP2987); D-alanine--poly(phosphoribitol) ligase subunit 2: BP2991.
Pyruvate <=> D-Alanine. D-Amino acid + Pyruvate <=> 2-Oxo acid + D-Alanine (R01344, EC 2.6.1.21). Catalysed by D-alanine transaminase: BP0103, BP0769.
Pyruvate <=> Mercaptopyruvate. Mercaptopyruvate + Thioredoxin <=> Hydrogen sulfide + Pyruvate + Thioredoxin disulfide (R03105, EC 2.8.1.2). Catalysed by thiosulfate/3-mercaptopyruvate sulfurtransferase: BP2280.
3-Sulfinylpyruvate <=> 3-Sulfino-L-alanine. 3-Sulfino-L-alanine + 2-Oxoglutarate <=> 3-Sulfinylpyruvate + L-Glutamate (R02619, EC 2.6.1.1). Catalysed by aspartate aminotransferase: aspC.
L-Cysteine + [Enzyme]-cysteine <=> [Enzyme]-S-sulfanylcysteine. [Enzyme]-cysteine + L-Cysteine <=> [Enzyme]-S-sulfanylcysteine + L-Alanine (R07460, EC 2.8.1.7). Catalysed by cysteine desulfurase: iscS (BP1799).
Taurine <=> Sulfoacetaldehyde. Taurine + Pyruvate <=> Sulfoacetaldehyde + L-Alanine (R05652, EC 2.6.1.77). Catalysed by taurine-pyruvate aminotransferase: BP0721.
Pyruvate <=> (R)-Lactate. (R)-Lactate + Quinone <=> Pyruvate + Hydroquinone (R11591, EC 1.1.5.12). Catalysed by D-lactate dehydrogenase (quinone): dld.
Mercaptopyruvate <=> L-Cysteine. L-Cysteine + 2-Oxoglutarate <=> Mercaptopyruvate + Glutamate (R00896, EC 2.6.1.1). Catalysed by aspartate aminotransferase: aspC.
Phosphoenolpyruvate <=> Pyruvate. Nucleoside triphosphate + Pyruvate <=> NDP + Phosphoenolpyruvate (R02320, EC 2.7.1.40). Catalysed by pyruvate kinase: pykA.
Oxaloacetate <=> Pyruvate. Oxaloacetate + 2 Sodium cation <=> Pyruvate + CO2 + 2 Sodium cation (R12212, EC 7.2.4.2). Catalysed by oxaloacetate decarboxylase (Na+ extruding) subunit alpha: BP0884.
2-Oxoglutarate <=> Succinyl-CoA. 2-Oxoglutarate + CoA + NAD+ <=> Succinyl-CoA + CO2 + NADH + H+ (R08549, EC 1.2.1.105). Catalysed by 2-oxoglutarate dehydrogenase E1 component: odhA; dihydrolipoyl dehydrogenase: lpdA, odhL, BP1729; 2-oxoglutarate dehydrogenase E2 component (dihydrolipoamide succinyltransferase): odhB.
(3S)-Citramalyl-CoA <=> Itaconyl-CoA. (3S)-Citramalyl-CoA <=> Itaconyl-CoA + H2O (R02491, EC 4.2.1.56). Catalysed by itaconyl-CoA hydratase: BP0436.
2-Methylpropanoyl-CoA <=> 2-Methylprop-2-enoyl-CoA. 2-Methylpropanoyl-CoA + Acceptor <=> 2-Methylprop-2-enoyl-CoA + Reduced acceptor (R02661, EC 1.3.8.7). Catalysed by acyl-CoA dehydrogenase: BP0310, BP0625.
2-Methylprop-2-enoyl-CoA <=> (S)-3-Hydroxyisobutyryl-CoA. 2-Methylprop-2-enoyl-CoA + H2O <=> (S)-3-Hydroxyisobutyryl-CoA (R04224, EC 4.2.1.17). Catalysed by enoyl-CoA hydratase: BP3277.
(S)-3-Hydroxyisobutyrate <=> (S)-Methylmalonate semialdehyde. (S)-3-Hydroxyisobutyrate + NAD+ <=> (S)-Methylmalonate semialdehyde + NADH + H+ (R05066, EC 1.1.1.31). Catalysed by 3-hydroxyisobutyrate dehydrogenase: BP1169, mmsB (BP1447), BP3053.
(S)-Methylmalonate semialdehyde <=> Propanoyl-CoA. (S)-Methylmalonate semialdehyde + CoA + NAD+ <=> Propanoyl-CoA + CO2 + NADH + H+ (R00935, EC 1.2.1.27). Catalysed by malonate-semialdehyde dehydrogenase (acetylating) / methylmalonate-semialdehyde dehydrogenase: BP1615, BP2417.
(S)-Methylmalonate semialdehyde <=> Methylmalonate. (S)-Methylmalonate semialdehyde + NAD+ + H2O <=> Methylmalonate + NADH + H+ (R03869, EC 1.2.1.3). Catalysed by aldehyde dehydrogenase (NAD+): BP0465.
(S)-Methylmalonate semialdehyde <=> L-3-Aminoisobutanoate. L-Alanine + (S)-Methylmalonate semialdehyde <=> Pyruvate + L-3-Aminoisobutanoate (R04187, EC 2.6.1.18). Catalysed by beta-alanine--pyruvate transaminase: BP3157.
(S)-Methylmalonate semialdehyde <=> L-3-Aminoisobutanoate. L-3-Aminoisobutanoate + 2-Oxoglutarate <=> (S)-Methylmalonate semialdehyde + L-Glutamate (R04188, EC 2.6.1.22). Catalysed by 4-aminobutyrate aminotransferase / (S)-3-amino-2-methylpropionate transaminase / 5-aminovalerate transaminase: BP2298.
D-Phenylalanine <=> Phenylpyruvate. D-Phenylalanine + H2O + Quinone <=> Phenylpyruvate + Ammonia + Hydroquinone (R01374, EC 1.4.5.1). Catalysed by D-amino-acid dehydrogenase: dadA (BP1818), BP2210, BP3009.
Phenylpyruvate <=> 2-Hydroxyphenylacetate. Phenylpyruvate + Oxygen <=> 2-Hydroxyphenylacetate + CO2 (R01372, EC 1.13.11.27). Catalysed by 4-hydroxyphenylpyruvate dioxygenase: bllY.
D-Phenylalanine <=> Phenylpyruvate. D-Phenylalanine + 2-Oxoglutarate <=> Phenylpyruvate + D-Glutamate (R01582, EC 2.6.1.21). Catalysed by D-alanine transaminase: BP0103, BP0769.
2-Phenylacetamide <=> Phenylacetic acid. 2-Phenylacetamide + H2O <=> Phenylacetic acid + Ammonia (R02540, EC 3.5.1.4). Catalysed by amidase: BP0487, BP0722, BP2039.
3-Fumarylpyruvate <=> Fumarate + Pyruvate. 3-Fumarylpyruvate + H2O <=> Fumarate + Pyruvate (R01085, EC 3.7.1.20). Catalysed by fumarylpyruvate hydrolase: BP2532.
Itaconate <=> Itaconyl-CoA. ATP + Itaconate + CoA <=> ADP + Orthophosphate + Itaconyl-CoA (R02404, EC 6.2.1.5). Catalysed by succinyl-CoA synthetase alpha subunit: sucD; succinyl-CoA synthetase beta subunit: sucC.
GTP <=> Guanosine 3'-diphosphate 5'-triphosphate. ATP + GTP <=> AMP + Guanosine 3'-diphosphate 5'-triphosphate (R00429, EC 2.7.6.5). Catalysed by GTP pyrophosphokinase: relA (BP3587); GTP diphosphokinase / guanosine-3',5'-bis(diphosphate) 3'-diphosphatase: spoT (BP1576).
Guanosine 3'-diphosphate 5'-triphosphate <=> Guanosine 3',5'-bis(diphosphate). Guanosine 3'-diphosphate 5'-triphosphate + H2O <=> Guanosine 3',5'-bis(diphosphate) + Orthophosphate (R03409, EC 3.6.1.11, 3.6.1.40). Catalysed by exopolyphosphatase / guanosine-5'-triphosphate,3'-diphosphate pyrophosphatase: ppx (BP1073).
Guanosine 3',5'-bis(diphosphate) <=> GDP. Guanosine 3',5'-bis(diphosphate) + H2O <=> GDP + Diphosphate (R00336, EC 3.1.7.2). Catalysed by GTP diphosphokinase / guanosine-3',5'-bis(diphosphate) 3'-diphosphatase: spoT.
GDP <=> GTP. GTP + Pyruvate <=> GDP + Phosphoenolpyruvate (R00430, EC 2.7.1.40). Catalysed by pyruvate kinase: pykA.
Xanthosine 5'-phosphate <=> Xanthosine. Xanthosine 5'-phosphate + H2O <=> Xanthosine + Orthophosphate (R02719, EC 3.1.3.5). Catalysed by 5'-nucleotidase: BP0294; 5'/3'-nucleotidase: surE.
dGTP <=> dGMP. dGTP + H2O <=> dGMP + Diphosphate (R01855, EC 3.6.1.-). Catalysed by XTP/dITP diphosphohydrolase: BP1593.
dGTP <=> Deoxyguanosine. dGTP + H2O <=> Deoxyguanosine + Triphosphate (R01856, EC 3.1.5.1). Catalysed by dGTPase: BP3658.
Deoxyguanosine <=> dGMP. dGMP + H2O <=> Deoxyguanosine + Orthophosphate (R01968, EC 3.1.3.5). Catalysed by 5'-nucleotidase: BP0294; 5'/3'-nucleotidase: surE.
Dihydrofolate <=> Folate. Dihydrofolate + NAD+ <=> Folate + NADH + H+ (R02235, EC 1.5.1.3). Catalysed by dihydrofolate reductase: folA.
Folate <=> Tetrahydrofolate. Tetrahydrofolate + 2 NAD+ <=> Folate + 2 NADH + 2 H+ (R00937, EC 1.5.1.3). Catalysed by dihydrofolate reductase: folA.
Tetrahydrofolate <=> 10-Formyltetrahydrofolate. 10-Formyltetrahydrofolate + H2O <=> Formate + Tetrahydrofolate (R00944, EC 3.5.1.10). Catalysed by formyltetrahydrofolate deformylase: purU (BP2514), BP3254.
Folinic acid <=> 5,10-Methenyltetrahydrofolate. ATP + Folinic acid + H+ <=> ADP + Orthophosphate + 5,10-Methenyltetrahydrofolate (R02301, EC 6.3.3.2). Catalysed by 5-formyltetrahydrofolate cyclo-ligase: BP3061.
Tetrahydrofolate <=> 10-Formyltetrahydrofolate. L-Methionyl-tRNA + 10-Formyltetrahydrofolate <=> Tetrahydrofolate + N-Formylmethionyl-tRNA (R03940, EC 2.1.2.9). Catalysed by methionyl-tRNA formyltransferase: fmt (BP0551).
Folate <=> Tetrahydrofolate. Tetrahydrofolate + 2 NADP+ <=> Folate + 2 NADPH + 2 H+ (R00940, EC 1.5.1.3). Catalysed by dihydrofolate reductase: folA.
Dihydrofolate <=> Folate. Dihydrofolate + NADP+ <=> Folate + NADPH + H+ (R02236, EC 1.5.1.3). Catalysed by dihydrofolate reductase: folA.
L-Methionine <=> Methanethiol. O-Acetyl-L-homoserine + Methanethiol <=> L-Methionine + Acetate (R00651, EC 2.5.1.49). Catalysed by O-acetylhomoserine (thiol)-lyase: BP3528.
Thiosulfate <=> Sulfite. Thiosulfate + Cyanide ion <=> Sulfite + Thiocyanate (R01931, EC 2.8.1.1). Catalysed by thiosulfate/3-mercaptopyruvate sulfurtransferase: BP2280.
P1,P4-Bis(5'-adenosyl)tetraphosphate <=> ADP. P1,P4-Bis(5'-adenosyl)tetraphosphate + H2O <=> 2 ADP (R00125, EC 3.6.1.41). Catalysed by bis(5'-nucleosyl)-tetraphosphatase (symmetrical): apaH (BP0324).
AMP <=> Adenine. AMP + H2O <=> Adenine + D-Ribose 5-phosphate (R00182, EC 3.2.2.4). Catalysed by AMP nucleosidase: amn (BP1583).
AMP <=> Adenosine. ATP + Adenosine <=> ADP + AMP (R00185, EC 2.7.1.20). Catalysed by adenosine kinase: BP2993.
Adenosine <=> Adenine. Adenosine + Orthophosphate <=> Adenine + alpha-D-Ribose 1-phosphate (R01561, EC 2.4.2.1). Catalysed by purine-nucleoside/S-methyl-5'-thioadenosine phosphorylase / adenosine deaminase: BP1148.
AMP <=> Adenine. AMP + Diphosphate <=> Adenine + 5-Phospho-alpha-D-ribose 1-diphosphate (R00190, EC 2.4.2.7). Catalysed by adenine phosphoribosyltransferase: apt (BP0264).
3',5'-Cyclic AMP <=> AMP. 3',5'-Cyclic AMP + H2O <=> AMP (R00191, EC 3.1.4.53). Catalysed by 3',5'-cyclic-AMP phosphodiesterase: BP0123, BP3747.
dATP <=> dADP. dATP + Pyruvate <=> dADP + Phosphoenolpyruvate (R01138, EC 2.7.1.40). Catalysed by pyruvate kinase: pykA.
dADP <=> dAMP. ATP + dAMP <=> ADP + dADP (R01547, EC 2.7.4.3). Catalysed by adenylate kinase: adK.
dAMP <=> Deoxyadenosine. dAMP + H2O <=> Deoxyadenosine + Orthophosphate (R02088, EC 3.1.3.5). Catalysed by 5'-nucleotidase: BP0294; 5'/3'-nucleotidase: surE.
Methanesulfonic acid <=> Sulfite. Methanesulfonic acid + NADH + H+ + Oxygen <=> Formaldehyde + NAD+ + Sulfite + H2O (R09513, EC 1.14.13.111). Catalysed by toluene monooxygenase electron transfer component: BP0066.
L-Methionine <=> L-Methionine S-oxide. L-Methionine + Thioredoxin disulfide + H2O <=> L-Methionine S-oxide + Thioredoxin (R02025, EC 1.8.4.14). Catalysed by L-methionine (R)-S-oxide reductase: BP3686.
Cob(I)yrinate a,c diamide <=> Adenosyl cobyrinate a,c diamide. Cob(I)yrinate a,c diamide + ATP <=> Adenosyl cobyrinate a,c diamide + Triphosphate (R05220, EC 2.5.1.17). Catalysed by cob(I)alamin adenosyltransferase: BP3090.
1-(5'-Phosphoribosyl)-5-amino-4-imidazolecarboxamide <=> 5-Amino-4-imidazolecarboxyamide. 1-(5'-Phosphoribosyl)-5-amino-4-imidazolecarboxamide + Diphosphate <=> 5-Amino-4-imidazolecarboxyamide + 5-Phospho-alpha-D-ribose 1-diphosphate (R04378, EC 2.4.2.7). Catalysed by adenine phosphoribosyltransferase: apt.
Dimethylallyl diphosphate <=> tRNA containing 6-isopentenyladenosine. Dimethylallyl diphosphate + tRNA adenine <=> Diphosphate + tRNA containing 6-isopentenyladenosine (R01122, EC 2.5.1.75). Catalysed by tRNA dimethylallyltransferase: miaA (BP0243).
D-Fructose 1-phosphate <=> Glycerone phosphate. D-Fructose 1-phosphate <=> Glycerone phosphate + D-Glyceraldehyde (R02568, EC 4.1.2.13). Catalysed by fructose-bisphosphate aldolase, class II: fba.
D-Mannose <=> D-Mannose 6-phosphate. Protein N(pi)-phospho-L-histidine + D-Mannose <=> Protein histidine + D-Mannose 6-phosphate (R02630, EC 2.7.1.191). Catalysed by mannose PTS system EIIA component: BP1500.
CTP <=> CMP. CTP + H2O <=> CMP + Diphosphate (R00515, EC 3.6.1.-). Catalysed by nucleoside triphosphate pyrophosphatase: BP2314.
CMP <=> Cytidine. CMP + H2O <=> Cytidine + Orthophosphate (R00511, EC 3.1.3.5). Catalysed by 5'-nucleotidase: BP0294; 5'/3'-nucleotidase: surE.
CDP <=> CMP. ATP + CMP <=> ADP + CDP (R00512, EC 2.7.4.25). Catalysed by CMP/dCMP kinase: cmk (BP0949).
dCTP <=> dUTP. dCTP + H2O <=> dUTP + Ammonia (R02325, EC 3.5.4.13). Catalysed by dCTP deaminase: dcd (BP0185).
dUDP <=> dUMP. ATP + dUMP <=> ADP + dUDP (R02098, EC 2.7.4.9). Catalysed by dTMP kinase: tmk.
D-Lysine <=> 6-Amino-2-oxohexanoate. D-Lysine + 2-Oxo acid <=> 6-Amino-2-oxohexanoate + D-Amino acid (R02851, EC 2.6.1.21). Catalysed by D-alanine transaminase: BP0103, BP0769.
L-Serine <=> Dehydroalanine. L-Serine <=> Dehydroalanine + H2O (R00590, EC 4.3.1.17). Catalysed by L-serine dehydratase: sdaA.
L-Serine <=> 5,10-Methylenetetrahydromethanopterin. L-Serine + 5,6,7,8-Tetrahydromethanopterin <=> 5,10-Methylenetetrahydromethanopterin + Glycine + H2O (R09099, EC 2.1.2.1). Catalysed by glycine hydroxymethyltransferase: glyA.
N-Acetyl-D-glucosamine <=> N-Acetyl-alpha-D-glucosamine 1-phosphate. N-Acetyl-D-glucosamine + ATP <=> N-Acetyl-alpha-D-glucosamine 1-phosphate + ADP (R08968, EC 2.7.1.162, 2.7.1.-). Catalysed by N-acetylmuramate 1-kinase: BP3328.
Chitobiose <=> N-Acetyl-D-glucosamine. Chitobiose + H2O <=> 2 N-Acetyl-D-glucosamine (R00022, EC 3.2.1.52). Catalysed by beta-N-acetylhexosaminidase: nagZ (BP2080).
Uroporphyrinogen I <=> Coproporphyrinogen I. Uroporphyrinogen I <=> Coproporphyrinogen I + 4 CO2 (R04972, EC 4.1.1.37). Catalysed by uroporphyrinogen decarboxylase: hemE.
Heme <=> Heme O. Heme + H2O + trans,trans-Farnesyl diphosphate <=> Heme O + Diphosphate (R07411, EC 2.5.1.141). Catalysed by heme o synthase: BP3735.
Heme O <=> Heme A. Heme O + H2O + 2 Acceptor <=> Heme A + 2 Reduced acceptor (R07412, EC 1.17.99.9). Catalysed by heme a synthase: BP3736.
Hydroxyproline <=> L-1-Pyrroline-3-hydroxy-5-carboxylate. Hydroxyproline + NAD+ <=> L-1-Pyrroline-3-hydroxy-5-carboxylate + NADH + H+ (R03291, EC 1.5.1.2). Catalysed by pyrroline-5-carboxylate reductase: proC.
Hydroxyproline <=> L-1-Pyrroline-3-hydroxy-5-carboxylate. Hydroxyproline + NADP+ <=> L-1-Pyrroline-3-hydroxy-5-carboxylate + NADPH + H+ (R03293, EC 1.5.1.2). Catalysed by pyrroline-5-carboxylate reductase: proC.
alpha-D-Ribose 1-phosphate <=> D-Ribose 5-phosphate (R01057, EC 5.4.2.2). Catalysed by phosphomannomutase / phosphoglucomutase: pgm.
UMP <=> UTP. UTP + H2O <=> UMP + Diphosphate (R00662, EC 3.6.1.-). Catalysed by nucleoside triphosphate pyrophosphatase: BP2314.
UMP <=> Uridine. UMP + H2O <=> Uridine + Orthophosphate (R00963, EC 3.1.3.5). Catalysed by 5'-nucleotidase: BP0294; 5'/3'-nucleotidase: surE.
UMP <=> Uracil. UMP + Diphosphate <=> Uracil + 5-Phospho-alpha-D-ribose 1-diphosphate (R00966, EC 2.4.2.9). Catalysed by uracil phosphoribosyltransferase: upp (BP1052).
Thiamin diphosphate <=> Thiamin monophosphate. Thiamin diphosphate + H2O <=> Thiamin monophosphate + Orthophosphate (R00615, EC 3.6.1.-). Catalysed by ribosome biogenesis GTPase / thiamine phosphate phosphatase: BP2689.
Thiamin diphosphate <=> Thiamin triphosphate. Thiamin diphosphate + ADP <=> Thiamin triphosphate + AMP (R11319, EC 2.7.4.3). Catalysed by adenylate kinase: adK.
1-Phosphatidyl-D-myo-inositol <=> Inositol 1-phosphate. 1-Phosphatidyl-D-myo-inositol + H2O <=> Inositol 1-phosphate + 1,2-Diacyl-sn-glycerol (R03332, EC 3.1.4.3). Catalysed by phospholipase C: BP2337.
Inositol 1-phosphate <=> myo-Inositol. Inositol 1-phosphate + H2O <=> myo-Inositol + Orthophosphate (R01185, EC 3.1.3.25). Catalysed by myo-inositol-1(or 4)-monophosphatase: suhB, BP2813.
2-Polyprenyl-6-methoxyphenol <=> 2-Polyprenyl-6-methoxy-1,4-benzoquinone. 2-Polyprenyl-6-methoxyphenol + Oxygen <=> 2-Polyprenyl-6-methoxy-1,4-benzoquinone + H2O (R08773, EC 1.14.13.-). Catalysed by 2-octaprenyl-6-methoxyphenol hydroxylase: BP3413.
2-Polyprenyl-6-methoxy-1,4-benzoquinone <=> 2-Polyprenyl-3-methyl-6-methoxy-1,4-benzoquinone. 2-Polyprenyl-6-methoxy-1,4-benzoquinone + S-Adenosyl-L-methionine <=> 2-Polyprenyl-3-methyl-6-methoxy-1,4-benzoquinone + S-Adenosyl-L-homocysteine (R08774). Catalysed by demethylmenaquinone methyltransferase / 2-methoxy-6-polyprenyl-1,4-benzoquinol methylase: ubiE.
2-Polyprenyl-3-methyl-6-methoxy-1,4-benzoquinone <=> 2-Polyprenyl-3-methyl-5-hydroxy-6-methoxy-1,4-benzoquinone. 2-Polyprenyl-3-methyl-6-methoxy-1,4-benzoquinone + Reduced acceptor + Oxygen <=> 2-Polyprenyl-3-methyl-5-hydroxy-6-methoxy-1,4-benzoquinone + Acceptor + H2O (R08775, EC 1.14.13.-). Catalysed by 3-demethoxyubiquinol 3-hydroxylase: BP3152.
Links Ubiquinol and Ubiquinone. 2 Ubiquinol + Oxygen + 4 H+ <=> 2 Ubiquinone + 2 H2O + 4 H+ (R11325, EC 7.1.1.7). Catalysed by cytochrome bd ubiquinol oxidase subunit I: cydA (BP0259), BP3225; cytochrome bd ubiquinol oxidase subunit II: cydB (BP0260), BP3224.
Links Ubiquinol and Ubiquinone. 2 Ubiquinol + Oxygen + 8 H+ <=> 2 Ubiquinone + 2 H2O + 8 H+ (R11335, EC 7.1.1.3). Catalysed by cytochrome o ubiquinol oxidase subunit II: cyoA (BP2933); cytochrome o ubiquinol oxidase subunit I: BP2730, cyoB (BP2932).
Carboxynorspermidine <=> Norspermidine. Carboxynorspermidine <=> Norspermidine + CO2 (R09082, EC 4.1.1.96). Catalysed by carboxynorspermidine decarboxylase: nspC (BP0731).
meso-2,6-Diaminoheptanedioate <=> UDP-N-acetylmuramoyl-L-alanyl-gamma-D-glutamyl-meso-2,6-diaminopimelate. ATP + UDP-N-acetylmuramoyl-L-alanyl-D-glutamate + meso-2,6-Diaminoheptanedioate <=> ADP + Orthophosphate + UDP-N-acetylmuramoyl-L-alanyl-gamma-D-glutamyl-meso-2,6-diaminopimelate (R02788, EC 6.3.2.13). Catalysed by MurE/MurF fusion protein: murE (BP3027).
UDP-N-acetylmuramoyl-L-alanyl-gamma-D-glutamyl-meso-2,6-diaminopimelate <=> UDP-N-acetylmuramoyl-L-alanyl-D-glutamyl-6-carboxy-L-lysyl-D-alanyl-D-alanine. ATP + UDP-N-acetylmuramoyl-L-alanyl-gamma-D-glutamyl-meso-2,6-diaminopimelate + D-Alanyl-D-alanine <=> ADP + Orthophosphate + UDP-N-acetylmuramoyl-L-alanyl-D-glutamyl-6-carboxy-L-lysyl-D-alanyl-D-alanine (R04617, EC 6.3.2.10). Catalysed by MurE/MurF fusion protein: murE.
UDP-N-acetylmuramoyl-L-alanyl-D-glutamyl-6-carboxy-L-lysyl-D-alanyl-D-alanine <=> Undecaprenyl-diphospho-N-acetylmuramoyl-L-alanyl-D-glutamyl-meso-2,6-diaminopimeloyl-D-alanyl-D-alanine. UDP-N-acetylmuramoyl-L-alanyl-D-glutamyl-6-carboxy-L-lysyl-D-alanyl-D-alanine + di-trans,poly-cis-Undecaprenyl phosphate <=> UMP + Undecaprenyl-diphospho-N-acetylmuramoyl-L-alanyl-D-glutamyl-meso-2,6-diaminopimeloyl-D-alanyl-D-alanine (R05630, EC 2.7.8.13). Catalysed by phospho-N-acetylmuramoyl-pentapeptide-transferase: murX (BP3026).
Undecaprenyl-diphospho-N-acetylmuramoyl-L-alanyl-D-glutamyl-meso-2,6-diaminopimeloyl-D-alanyl-D-alanine <=> Undecaprenyl-diphospho-N-acetylmuramoyl-(N-acetylglucosamine)-L-alanyl-D-glutamyl-meso-2,6-diaminopimeloyl-D-alanyl-D-alanine. Undecaprenyl-diphospho-N-acetylmuramoyl-L-alanyl-D-glutamyl-meso-2,6-diaminopimeloyl-D-alanyl-D-alanine + UDP-N-acetyl-alpha-D-glucosamine <=> Undecaprenyl-diphospho-N-acetylmuramoyl-(N-acetylglucosamine)-L-alanyl-D-glutamyl-meso-2,6-diaminopimeloyl-D-alanyl-D-alanine + UDP (R05032, EC 2.4.1.227). Catalysed by UDP-N-acetylglucosamine--N-acetylmuramyl-(pentapeptide) pyrophosphoryl-undecaprenol N-acetylglucosamine transferase: murG (BP3023).
D-Glucuronolactone <=> D-Glucarate. D-Glucuronolactone + NAD+ + 2 H2O <=> D-Glucarate + NADH + H+ (R02957, EC 1.2.1.3). Catalysed by aldehyde dehydrogenase (NAD+): BP0465.
2,5-Dioxopentanoate <=> 2-Oxoglutarate. 2,5-Dioxopentanoate + NAD+ + H2O <=> 2-Oxoglutarate + NADH + H+ (R11768, EC 1.2.1.-). Catalysed by alpha-ketoglutaric semialdehyde dehydrogenase: BP0207, BP0360.
5-Dehydro-4-deoxy-D-glucarate <=> 2-Hydroxy-3-oxopropanoate. 5-Dehydro-4-deoxy-D-glucarate <=> Pyruvate + 2-Hydroxy-3-oxopropanoate (R02754, EC 4.1.2.20). Catalysed by 2-dehydro-3-deoxyglucarate aldolase: BP2774.
Indole-3-acetaldehyde <=> Indole-3-acetate. Indole-3-acetaldehyde + NAD+ + H2O <=> Indole-3-acetate + NADH + H+ (R02678, EC 1.2.1.3). Catalysed by aldehyde dehydrogenase (NAD+): BP0465.
(Indol-3-yl)acetamide <=> Indole-3-acetate. (Indol-3-yl)acetamide + H2O <=> Indole-3-acetate + Ammonia (R03096, EC 3.5.1.4). Catalysed by amidase: BP0487, BP0722, BP2039.
4-Hydroxybenzoyl-CoA <=> 4-Hydroxybenzoate. 4-Hydroxybenzoyl-CoA + H2O <=> 4-Hydroxybenzoate + CoA (R01301, EC 3.1.2.23). Catalysed by 4-hydroxybenzoyl-CoA thioesterase: BP0312.
Phenylacetyl-CoA <=> Phenylacetic acid. Phenylacetyl-CoA + H2O <=> Phenylacetic acid + CoA (R09840, EC 3.1.2.-). Catalysed by acyl-CoA thioesterase: paaI (BP2676).
3-Oxoadipyl-CoA <=> 3-Oxoadipate. Succinyl-CoA + 3-Oxoadipate <=> Succinate + 3-Oxoadipyl-CoA (R02990, EC 2.8.3.6). Catalysed by 3-oxoadipate CoA-transferase, alpha subunit: catI (BP0221), pcaI (BP1788); 3-oxoadipate CoA-transferase, beta subunit: catJ (BP0222), pcaJ (BP1789).
L-Formylkynurenine <=> Formylanthranilate. L-Formylkynurenine + H2O <=> Formylanthranilate + L-Alanine (R03936, EC 3.7.1.3). Catalysed by kynureninase: BP0553.
Formylanthranilate <=> Anthranilate. Formylanthranilate + H2O <=> Formate + Anthranilate (R00988, EC 3.5.1.9). Catalysed by arylformamidase: BP0300; arylformamidase: BP1234.
Anthranilate <=> L-Kynurenine. L-Kynurenine + H2O <=> Anthranilate + L-Alanine (R00987, EC 3.7.1.3). Catalysed by kynureninase: BP0553.
3-Hydroxyanthranilate <=> Cinnavalininate. 2 3-Hydroxyanthranilate + 4 Oxygen <=> Cinnavalininate + 2 Superoxide + 2 Hydrogen peroxide + 2 H+ (R02670, EC 1.11.1.6). Catalysed by catalase: katA (BP3852).
Nicotinate D-ribonucleotide <=> Nicotinate. Nicotinate D-ribonucleotide + Diphosphate + ADP + Orthophosphate <=> Nicotinate + 5-Phospho-alpha-D-ribose 1-diphosphate + ATP + H2O + H+ (R01724, EC 6.3.4.21). Catalysed by nicotinate phosphoribosyltransferase: pncB (BP3583).
Nicotinate <=> Nicotinamide. Nicotinamide + H2O <=> Nicotinate + Ammonia (R01268, EC 3.5.1.19). Catalysed by nicotinamidase/pyrazinamidase: BP3506.
Nicotinate D-ribonucleotide <=> Deamino-NAD+. Deamino-NAD+ + H2O <=> AMP + Nicotinate D-ribonucleotide (R03004, EC 3.6.1.22). Catalysed by NAD+ diphosphatase: nudC (BP3711).
Nicotinate D-ribonucleotide <=> Nicotinate D-ribonucleoside. Nicotinate D-ribonucleotide + H2O <=> Nicotinate D-ribonucleoside + Orthophosphate (R03346, EC 3.1.3.5). Catalysed by 5'-nucleotidase: BP0294; 5'/3'-nucleotidase: surE.
NAD+ <=> NADP+. ATP + NAD+ <=> ADP + NADP+ (R00104, EC 2.7.1.23). Catalysed by NAD+ kinase: ppnK (BP2505).
NAD+ <=> NADP+. NADPH + NAD+ + H+ <=> NADP+ + NADH + H+ (R13176, EC 7.1.1.1). Catalysed by proton-translocating NAD(P)+ transhydrogenase subunit alpha: pntaA (BP2897).
dGDP <=> dGTP. dGTP + Pyruvate <=> dGDP + Phosphoenolpyruvate (R01858, EC 2.7.1.40). Catalysed by pyruvate kinase: pykA.
dGDP <=> dGMP. ATP + dGMP <=> ADP + dGDP (R02090, EC 2.7.4.8). Catalysed by guanylate kinase: gmK.
dCDP <=> dCMP. ATP + dCMP <=> ADP + dCDP (R01665, EC 2.7.4.25). Catalysed by CMP/dCMP kinase: cmk.
L-Alanine <=> D-Alanine (R00401, EC 5.1.1.1). Catalysed by alanine racemase: dadX (BP1221), alr (BP2228).
Formate <=> CO2. Formate + NAD+ <=> H+ + CO2 + NADH (R00519, EC 1.17.1.9). Catalysed by formate dehydrogenase: BP1513; formate dehydrogenase major subunit: fdhA (BP1472); formate dehydrogenase subunit gamma: fdhC (BP1475).
4-Guanidinobutanamide <=> 4-Guanidinobutanoate. 4-Guanidinobutanamide + H2O <=> 4-Guanidinobutanoate + Ammonia (R03180, EC 3.5.1.4). Catalysed by amidase: BP0487, BP0722, BP2039.
D-Arginine <=> 5-Guanidino-2-oxopentanoate. D-Arginine + 2-Oxo acid <=> 5-Guanidino-2-oxopentanoate + D-Amino acid (R02924, EC 2.6.1.21). Catalysed by D-alanine transaminase: BP0103, BP0769.
Indole <=> L-Tryptophan. L-Serine + Indole <=> L-Tryptophan + H2O (R00674, EC 4.2.1.20). Catalysed by tryptophan synthase alpha chain: trpA; tryptophan synthase beta chain: trpB.
Pyridoxal phosphate <=> Pyridoxamine phosphate. Pyridoxamine phosphate + H2O + Oxygen <=> Pyridoxal phosphate + Ammonia + Hydrogen peroxide (R00277, EC 1.4.3.5). Catalysed by pyridoxamine 5'-phosphate oxidase: pdxH.
Pyridoxamine phosphate <=> Pyridoxamine. ATP + Pyridoxamine <=> ADP + Pyridoxamine phosphate (R02493, EC 2.7.1.35). Catalysed by pyridoxine kinase: pdxK.
Androstenedione <=> Androsta-1,4-diene-3,17-dione. Androstenedione + Acceptor <=> Androsta-1,4-diene-3,17-dione + Reduced acceptor (R09884, EC 1.3.99.4). Catalysed by 3-oxosteroid 1-dehydrogenase: BP3500.
dTTP <=> dTMP. dTTP + H2O <=> dTMP + Diphosphate (R11323, EC 3.6.1.-). Catalysed by nucleoside triphosphate pyrophosphatase: BP2314.
Thymidine <=> dTMP. dTMP + H2O <=> Thymidine + Orthophosphate (R01569, EC 3.1.3.5). Catalysed by 5'-nucleotidase: BP0294; 5'/3'-nucleotidase: surE.
Toluene <=> 4-Cresol. Toluene + NADH + H+ + Oxygen <=> 4-Cresol + NAD+ + H2O (R05666, EC 1.14.13.236). Catalysed by toluene monooxygenase electron transfer component: BP0066.
7,8-Diaminononanoate <=> 8-Amino-7-(carboxyamino)nonanoate. 7,8-Diaminononanoate + CO2 <=> 8-Amino-7-(carboxyamino)nonanoate (R12933, EC 6.3.3.3). Catalysed by dethiobiotin synthetase: BP2162.
Pimeloyl-CoA <=> 6-Carboxyhex-2-enoyl-CoA. Pimeloyl-CoA + NAD+ <=> 6-Carboxyhex-2-enoyl-CoA + NADH + H+ (R05311, EC 1.3.1.62). Catalysed by pimeloyl-CoA dehydrogenase large subunit: BP0653; pimeloyl-CoA dehydrogenase small subunit: BP0652.
3-Hydroxypimeloyl-CoA <=> 3-Oxopimeloyl-CoA. 3-Hydroxypimeloyl-CoA + NAD+ <=> 3-Oxopimeloyl-CoA + NADH + H+ (R05305, EC 1.1.1.35). Catalysed by 3-hydroxyacyl-CoA dehydrogenase: BP0669.
3-Oxopimeloyl-CoA <=> Glutaryl-CoA. 3-Oxopimeloyl-CoA + CoA <=> Glutaryl-CoA + Acetyl-CoA (R05586, EC 2.3.1.16). Catalysed by acetyl-CoA acyltransferase: BP0668.
Biotin <=> Biotinyl-5'-AMP. ATP + Biotin <=> Diphosphate + Biotinyl-5'-AMP (R01074, EC 6.3.4.15). Catalysed by BirA family transcriptional regulator, biotin operon repressor / biotin---[acetyl-CoA-carboxylase] ligase: birA (BP0098).
Biotinyl-5'-AMP <=> Holo-[carboxylase]. Biotinyl-5'-AMP + Apo-[carboxylase] <=> AMP + Holo-[carboxylase] (R05145, EC 6.3.4.15). Catalysed by BirA family transcriptional regulator, biotin operon repressor / biotin---[acetyl-CoA-carboxylase] ligase: birA.
Urea <=> HCO3-. Urea + 2 H2O <=> HCO3- + 2 Ammonia (R13420, EC 3.5.1.5). Catalysed by urease subunit alpha: ureC (BP3168); urease subunit beta: ureB (BP3169); urease subunit gamma: ureA (BP3171).
HCO3- <=> CO2. HCO3- + H+ <=> CO2 + H2O (R10092, EC 4.2.1.1). Catalysed by carbonic anhydrase: BP3425.
Starch <=> Dextrin. Starch <=> Dextrin + Maltose (R02112, EC 3.2.1.1). Catalysed by maltose alpha-D-glucosyltransferase / alpha-amylase: BP1329.
Maltodextrin <=> Maltose. Maltodextrin + H2O <=> Maltose (R11262, EC 3.2.1.1). Catalysed by maltose alpha-D-glucosyltransferase / alpha-amylase: BP1329.
Maltose <=> alpha,alpha-Trehalose (R01557, EC 5.4.99.16). Catalysed by maltose alpha-D-glucosyltransferase / alpha-amylase: BP1329.
4a-Hydroxytetrahydrobiopterin <=> Dihydrobiopterin. 4a-Hydroxytetrahydrobiopterin <=> Dihydrobiopterin + H2O (R04734, EC 4.2.1.96). Catalysed by 4a-hydroxytetrahydrobiopterin dehydratase: BP3325.
Tetrahydrobiopterin <=> 7,8-Dihydrobiopterin. Tetrahydrobiopterin + NADP+ <=> 7,8-Dihydrobiopterin + NADPH + H+ (R11765, EC 1.5.1.3). Catalysed by dihydrofolate reductase: folA.
O-Acetyl-L-serine <=> S-Sulfo-L-cysteine. O-Acetyl-L-serine + Thiosulfate <=> S-Sulfo-L-cysteine + Acetate (R03132, EC 2.5.1.144). Catalysed by S-sulfo-L-cysteine synthase (O-acetyl-L-serine-dependent): cysM (BP0958).
Galactosylceramide <=> Sulfatide. Sulfatide + H2O <=> Galactosylceramide + Sulfate (R04856, EC 3.1.6.1). Catalysed by arylsulfatase: BP1635.
Reduced FMN <=> Prenylated FMNH2. Dimethylallyl phosphate + Reduced FMN <=> Prenylated FMNH2 + Orthophosphate (R11225, EC 2.5.1.129). Catalysed by flavin prenyltransferase: BP0681.
S-(Hydroxymethyl)glutathione <=> S-Formylglutathione. S-(Hydroxymethyl)glutathione + NAD+ <=> S-Formylglutathione + NADH + H+ (R06983, EC 1.1.1.284). Catalysed by S-(hydroxymethyl)glutathione dehydrogenase / alcohol dehydrogenase: adhI.
S-Formylglutathione <=> Formate. S-Formylglutathione + H2O <=> Formate + Glutathione (R00527, EC 3.1.2.12). Catalysed by S-formylglutathione hydrolase: BP3750.
N-Methyl-L-glutamate <=> Formaldehyde. N-Methyl-L-glutamate + Acceptor + H2O <=> L-Glutamate + Formaldehyde + Reduced acceptor (R00609, EC 1.5.99.5). Catalysed by methylglutamate dehydrogenase subunit A: soxB (BP2518); methylglutamate dehydrogenase subunit B: soxD (BP2517); methylglutamate dehydrogenase subunit C: soxA (BP2516); methylglutamate dehydrogenase subunit D: soxG (BP2515).
Molybdoenzyme molybdenum cofactor <=> Guanylyl molybdenum cofactor. Molybdoenzyme molybdenum cofactor + GTP <=> Guanylyl molybdenum cofactor + Diphosphate (R11581, EC 2.7.7.77). Catalysed by molybdenum cofactor guanylyltransferase: mobA (BP1466).
Molybdoenzyme molybdenum cofactor <=> Cytidylyl molybdenum cofactor. Molybdoenzyme molybdenum cofactor + CTP <=> Cytidylyl molybdenum cofactor + Diphosphate (R11582, EC 2.7.7.76). Catalysed by molybdenum cofactor cytidylyltransferase: BP0577.
Ureidoacrylate <=> Aminoacrylate. Ureidoacrylate + H2O <=> Aminoacrylate + Carbamate (R09980, EC 3.5.1.110). Catalysed by ureidoacrylate peracid hydrolase: BP2971.
5-Oxoproline <=> L-Glutamate. ATP + 5-Oxoproline + 2 H2O <=> ADP + Orthophosphate + L-Glutamate (R00251, EC 3.5.2.9). Catalysed by 5-oxoprolinase (ATP-hydrolysing): oplaH (BP1895).
Propanoate <=> Propanoyl-CoA. ATP + Propanoate + CoA <=> ADP + Orthophosphate + Propanoyl-CoA (R00920, EC 6.2.1.13). Catalysed by acetate---CoA ligase (ADP-forming): BP0672.
